Pyruvate metabolism in Lactobacillus selangorensis
Subsystem of Lactobacillus selangorensis strain DSM 13344 (Tjmoutinho/Lactobacillus), a genome-scale metabolic model of Lactobacillus selangorensis. It holds 8 reactions and 11 genes.
The model file names no subsystems; reactions are grouped by the subsystem or pathway that their identifiers have in BiGG, VMH, KEGG or MetaCyc, so a group may be only a fragment of its pathway.

- 2 Cytochrome c3+ + D-Lactate <=> Pyruvate + 2 H+ + 2 Cytochrome c2+ in the cytosol. (R)-Lactate:ferricytochrome-c 2-oxidoreductase (EC 1.1.2.4), encoded by 81857_._4_._peg_._738.
- O2 + Phosphate + Pyruvate + H+ => CO2 + H2O2 + Acetylphosphate in the cytosol. Pyruvate:oxygen 2-oxidoreductase (phosphorylating) (EC 1.2.3.3), encoded by 81857_._4_._peg_._743 or 81857_._4_._peg_._744.
- NAD + D-Lactate <=> NADH + Pyruvate + H+ in the cytosol. (R)-Lactate:NAD+ oxidoreductase (EC 1.1.1.28), encoded by 81857_._4_._peg_._738 or 81857_._4_._peg_._738.
- 2 Cytochrome c3+ + L-Lactate <=> Pyruvate + 2 H+ + 2 Cytochrome c2+ in the cytosol. (S)-Lactate:ferricytochrome-c 2-oxidoreductase (EC 1.1.2.3), encoded by 81857_._4_._peg_._1859.
- Acetyl-CoA + Formate <=> CoA + Pyruvate in the cytosol. Acetyl-CoA:formate C-acetyltransferase (EC 2.3.1.54), encoded by (81857_._4_._peg_._1771 or 81857_._4_._peg_._1775) or (81857_._4_._peg_._1769 or 81857_._4_._peg_._1776).
- Oxaloacetate + H+ => CO2 + Pyruvate in the cytosol. oxaloacetate carboxy-lyase (pyruvate-forming) (EC 1.1.1.38, 1.1.1.40, 4.1.1.112), encoded by 81857_._4_._peg_._283.
- NAD + L-Malate => NADH + CO2 + Pyruvate in the cytosol. (S)-malate:NAD+ oxidoreductase (decarboxylating) (EC 1.1.1.38, 1.1.1.39), encoded by 81857_._4_._peg_._628.
- L-Lactate <=> Formate + Acetaldehyde in the cytosol. (S)-lactate acetaldehyde-lyase (formate-forming) (EC 4.1.2.36), encoded by 81857_._4_._peg_._854.